iCEM (opencobra/cobratoolbox): Miscellaneous
Organism: Homo sapiens
9 reactions and 26 genes.

reaction | equation | compartment | EC | gene rule | PMID
ALCD1: Alcohol dehydrogenase (methanol) | Nicotinamide adenine dinucleotide + Methanol ⇌ proton + Nicotinamide adenine dinucleotide - reduced + Formaldehyde | cytosol | 1.1.1.244 | (ADH1A) or (ADH7) or (ADH6) or (ADH1B and ADH1A) or (ADH1B and ADH1C) or (ADH5) or (ADH4) or (ADH1C and ADH1A) or (ADH1B) or (ADHFE1) or (PTGR3) or (ADH1C) or (PTGR3) | -
CATp: Catalase A  peroxisomal | 2 Hydrogen peroxide → O2 + 2 H2O | peroxisome | 1.11.1.21, 1.11.1.6 | CAT | -
H2CO3D: Carboxylic acid dissociation | H2O + CO2 ⇌ carbonic acid | cytosol | - | (CA3) or (CA12) or (CA13) or (CA4) or (CA7) or (CA14) or (CA7) or (CA12) or (CA1) or (CA9) or (CA2) | -
H2CO3D2: Carboxylic acid dissociation | proton + Bicarbonate ⇌ carbonic acid | cytosol | - | - | -
H2CO3Dm: carboxylic acid dissociation | H2O + CO2 ⇌ proton + Bicarbonate | mitochondrion | - | (CA5A) or (CA5B) | -
PPAer: Inorganic diphosphatase, endoplasmic reticulum | H2O + Diphosphate → proton + 2 hydrogenphosphate | endoplasmic reticulum | 3.6.1.1 | (G6PC1) or (G6PC3) or (G6PC2) | -
PPAn: Inorganic diphosphatase, nuclear | H2O + Diphosphate → proton + 2 hydrogenphosphate | nucleus | 3.6.1.1 | - | -
PRDX: Peroxidase (multiple substrates) | Hydrogen peroxide + Methanol → 2 H2O + Formaldehyde | cytosol | 1.11.1.21, 1.11.1.6, 1.11.1.7 | EPX | -
PRDXl: Peroxidase (multiple substrates) | Hydrogen peroxide + Methanol → 2 H2O + Formaldehyde | lysosome | 1.11.1.21, 1.11.1.6, 1.11.1.7 | MPO | -